map00450 in Lactiplantibacillus plantarum WCFS1
Subsystem of AU2 (SystemsBioinformatics/pub-data), a genome-scale metabolic model of Lactiplantibacillus plantarum WCFS1. It holds 6 reactions and 5 genes.

- O Acetyl L homoserine C6H11NO4 + L-Cysteine <-> H+ + Acetate + L-Cystathionine in the cytosol. Metb1 (rev) (EC 2.5.1.48), encoded by lp_2634.
- L-Cysteine + O-Succinyl-L-homoserine -> L-Cystathionine + H+ + Succinate in the cytosol. O-succinylhomoserine lyase (L-cysteine) (EC 2.5.1.48), encoded by lp_2634.
- H2O + L-Cysteine -> Hydrogen sulfide + Pyruvate + Ammonium in the cytosol. Cysteine Desulfhydrase (EC 4.4.1.1, 4.4.1.28, 4.4.1.8), encoded by lp_0255.
- L-Homocysteine + 5 Methyltetrahydropteroyltri L glutamate C25H36N8O12 -> Tetrahydropteroyltri L glutamate C24H34N8O12 + L-Methionine in the cytosol. 5 methyltetrahydropteroyltriglutamate homocysteine S methyltransferase (EC 2.1.1.14), encoded by lp_1375.
- H2O + L-Methionine -> Ammonium + 2-Oxobutanoate + Methanethiol CH4S in the cytosol. Methionine g lyase (EC 4.4.1.11), encoded by lp_0255.
- NADPH + H+ + Oxidized thioredoxin -> Reduced thioredoxin + NADP+ in the cytosol. Thioredoxin reductase (NADPH) (EC 1.6.4.5, 1.8.1.9), encoded by (lp_0761) or (lp_2585).